A KEGG organism pathway
Organism: Listeria ivanovii subsp. ivanovii WSLC 3010 (Prokaryotes > Bacteria > Bacilli > Listeria)
The steps and any description are KEGG's general ones. This genome's genes are matched to them by orthology.

Reaction sequence 1:
1. L-Aspartate => 4-Phospho-L-aspartate. ATP + L-Aspartate <=> ADP + 4-Phospho-L-aspartate (R00480, EC 2.7.2.4). Catalysed by aspartate kinase: JL52_06200, JL52_07335, JL52_12080.
2. 4-Phospho-L-aspartate => L-Aspartate 4-semialdehyde. L-Aspartate 4-semialdehyde + Orthophosphate + NADP+ <=> 4-Phospho-L-aspartate + NADPH + H+ (R02291, EC 1.2.1.11). Catalysed by aspartate-semialdehyde dehydrogenase: JL52_07340.
3. L-Aspartate 4-semialdehyde => (2S,4S)-4-Hydroxy-2,3,4,5-tetrahydrodipicolinate. L-Aspartate 4-semialdehyde + Pyruvate <=> (2S,4S)-4-Hydroxy-2,3,4,5-tetrahydrodipicolinate + H2O (R10147, EC 4.3.3.7). Catalysed by 4-hydroxy-tetrahydrodipicolinate synthase: JL52_07330.
4. (2S,4S)-4-Hydroxy-2,3,4,5-tetrahydrodipicolinate => 2,3,4,5-Tetrahydrodipicolinate. 2,3,4,5-Tetrahydrodipicolinate + NAD+ + H2O <=> (2S,4S)-4-Hydroxy-2,3,4,5-tetrahydrodipicolinate + NADH + H+ (R04198, EC 1.17.1.8). Catalysed by 4-hydroxy-tetrahydrodipicolinate reductase: JL52_09950. Alternatively: 2,3,4,5-Tetrahydrodipicolinate + NADP+ + H2O <=> (2S,4S)-4-Hydroxy-2,3,4,5-tetrahydrodipicolinate + NADPH + H+ (R04199, EC 1.17.1.8). Catalysed by 4-hydroxy-tetrahydrodipicolinate reductase: JL52_09950.
5. 2,3,4,5-Tetrahydrodipicolinate => N-Acetyl-L-2-amino-6-oxopimelate. 2,3,4,5-Tetrahydrodipicolinate + Acetyl-CoA + H2O <=> N-Acetyl-L-2-amino-6-oxopimelate + CoA (R04364, EC 2.3.1.89). Catalysed by tetrahydrodipicolinate N-acetyltransferase: JL52_05105.
6. N-Acetyl-L-2-amino-6-oxopimelate => N6-Acetyl-LL-2,6-diaminoheptanedioate. N6-Acetyl-LL-2,6-diaminoheptanedioate + 2-Oxoglutarate <=> N-Acetyl-L-2-amino-6-oxopimelate + L-Glutamate (R04467, EC 2.6.1.-). Catalysed by aminotransferase: JL52_05080.
7. N6-Acetyl-LL-2,6-diaminoheptanedioate <=> LL-2,6-Diaminoheptanedioate. N6-Acetyl-LL-2,6-diaminoheptanedioate + H2O <=> Acetate + LL-2,6-Diaminoheptanedioate (R02733, EC 3.5.1.47). Catalysed by N-acetyldiaminopimelate deacetylase: JL52_05110.
8. LL-2,6-Diaminoheptanedioate <=> meso-2,6-Diaminoheptanedioate (R02735, EC 5.1.1.7). Catalysed by diaminopimelate epimerase: JL52_10510.
9. meso-2,6-Diaminoheptanedioate => L-Lysine. meso-2,6-Diaminoheptanedioate <=> L-Lysine + CO2 (R00451, EC 4.1.1.20). Catalysed by diaminopimelate decarboxylase: JL52_10175.

Reaction sequence 2 (genes listed for only part of it):
1. L-Aspartate => 4-Phospho-L-aspartate. Reaction R00480 (JL52_06200, JL52_07335, JL52_12080), as in step 1 of reaction sequence 1.
2. 4-Phospho-L-aspartate => L-Aspartate 4-semialdehyde. Reaction R02291 (JL52_07340), as in step 2 of reaction sequence 1.
3. L-Aspartate 4-semialdehyde => (2S,4S)-4-Hydroxy-2,3,4,5-tetrahydrodipicolinate. Reaction R10147 (JL52_07330), as in step 3 of reaction sequence 1.
4. (2S,4S)-4-Hydroxy-2,3,4,5-tetrahydrodipicolinate => 2,3,4,5-Tetrahydrodipicolinate. Reaction R04198 (JL52_09950), as in step 4 of reaction sequence 1. Alternatively: Reaction R04199 (JL52_09950), as in step 4 of reaction sequence 1.
5. 2,3,4,5-Tetrahydrodipicolinate => N-Succinyl-2-L-amino-6-oxoheptanedioate. Reaction R04365. No gene is listed for this step.
6. N-Succinyl-2-L-amino-6-oxoheptanedioate <=> N-Succinyl-LL-2,6-diaminoheptanedioate. N-Succinyl-LL-2,6-diaminoheptanedioate + 2-Oxoglutarate <=> N-Succinyl-2-L-amino-6-oxoheptanedioate + L-Glutamate (R04475, EC 2.6.1.17). Catalysed by acetylornithine/N-succinyldiaminopimelate aminotransferase: argD (JL52_08090).
7. N-Succinyl-LL-2,6-diaminoheptanedioate => LL-2,6-Diaminoheptanedioate. N-Succinyl-LL-2,6-diaminoheptanedioate + H2O <=> Succinate + LL-2,6-Diaminoheptanedioate (R02734, EC 3.5.1.18). Catalysed by succinyl-diaminopimelate desuccinylase: JL52_01550, JL52_08305.
8. LL-2,6-Diaminoheptanedioate <=> meso-2,6-Diaminoheptanedioate. Reaction R02735 (JL52_10510), as in step 8 of reaction sequence 1.
9. meso-2,6-Diaminoheptanedioate => L-Lysine. Reaction R00451 (JL52_10175), as in step 9 of reaction sequence 1.

Further reactions:
meso-2,6-Diaminoheptanedioate => UDP-N-acetylmuramoyl-L-alanyl-gamma-D-glutamyl-meso-2,6-diaminopimelate. ATP + UDP-N-acetylmuramoyl-L-alanyl-D-glutamate + meso-2,6-Diaminoheptanedioate <=> ADP + Orthophosphate + UDP-N-acetylmuramoyl-L-alanyl-gamma-D-glutamyl-meso-2,6-diaminopimelate (R02788, EC 6.3.2.13). Catalysed by UDP-N-acetylmuramoyl-L-alanyl-D-glutamate--2,6-diaminopimelate ligase: JL52_10600.
UDP-N-acetylmuramoyl-L-alanyl-gamma-D-glutamyl-meso-2,6-diaminopimelate => UDP-N-acetylmuramoyl-L-alanyl-D-glutamyl-6-carboxy-L-lysyl-D-alanyl-D-alanine. ATP + UDP-N-acetylmuramoyl-L-alanyl-gamma-D-glutamyl-meso-2,6-diaminopimelate + D-Alanyl-D-alanine <=> ADP + Orthophosphate + UDP-N-acetylmuramoyl-L-alanyl-D-glutamyl-6-carboxy-L-lysyl-D-alanyl-D-alanine (R04617, EC 6.3.2.10). Catalysed by UDP-N-acetylmuramoyl-tripeptide--D-alanyl-D-alanine ligase: JL52_04265.
L-Homoserine <=> L-Aspartate 4-semialdehyde. L-Homoserine + NAD+ <=> L-Aspartate 4-semialdehyde + NADH + H+ (R01773, EC 1.1.1.3). Catalysed by homoserine dehydrogenase: JL52_12950.
L-Homoserine <=> L-Aspartate 4-semialdehyde. L-Homoserine + NADP+ <=> L-Aspartate 4-semialdehyde + NADPH + H+ (R01775, EC 1.1.1.3). Catalysed by homoserine dehydrogenase: JL52_12950.

This pathway is Lysine biosynthesis - Listeria ivanovii subsp. ivanovii WSLC 3010.
KEGG pathway lii00300
Class: Metabolism > Amino acid metabolism

Modules complete in this genome:
Lysine biosynthesis, acetyl-DAP pathway, aspartate => lysine (M00525)
